One subsystem of AGORA2 Escherichia coli E1520, a genome-scale metabolic model of Escherichia coli E1520, version 2.01: 18 reactions and 10 genes.

1. Hydrolysis of L-alanyl-L-aspartate, EC 3.4.11.23
   L-alanyl-L-aspartate + Water <=> L-alanine + L-aspartate  (cytosol)
   Genes: (WP_001018194.1 or ERCG_RS04790) or ERCG_RS06170 or ERCG_RS11515 or ERCG_RS18860 or ERCG_RS22310 or ERCG_RS19575 or (WP_000133591.1 or ERCG_RS10845) or (ERCG_RS06035 or ERCG_RS19575)

2. Hydrolysis of L-alanyl-L-glutamine, EC 3.4.11.23
   L-alanyl-L-glutamine + Water <=> L-alanine + L-glutamine  (cytosol)
   Genes: (WP_001018194.1 or ERCG_RS04790) or ERCG_RS06170 or ERCG_RS11515 or ERCG_RS18860 or ERCG_RS22310 or ERCG_RS19575 or (ERCG_RS10845 or WP_000133591.1) or (ERCG_RS06035 or ERCG_RS19575)

3. Hydrolysis of L-alanyl-L-glutamate, EC 3.4.11.23
   L-alanyl-L-glutamate + Water <=> L-alanine + L-glutamate  (cytosol)
   Genes: (WP_001018194.1 or ERCG_RS04790) or ERCG_RS06170 or ERCG_RS11515 or ERCG_RS18860 or ERCG_RS22310 or ERCG_RS19575 or (ERCG_RS10845 or WP_000133591.1) or (ERCG_RS06035 or ERCG_RS19575)

4. Hydrolysis of L-alanylglycine, EC 3.4.11.23
   L-alanylglycine + Water <=> L-alanine + Glycine  (cytosol)
   Genes: (WP_001018194.1 or ERCG_RS04790) or ERCG_RS06170 or ERCG_RS11515 or ERCG_RS18860 or ERCG_RS22310 or ERCG_RS19575 or (ERCG_RS10845 or WP_000133591.1) or (ERCG_RS19575 or ERCG_RS06035)

5. Hydrolysis of L-alanyl-L-histidine, EC 3.4.11.23
   L-alanyl-L-histidine + Water <=> L-alanine + L-histidine  (cytosol)
   Genes: (ERCG_RS04790 or WP_001018194.1) or ERCG_RS06170 or ERCG_RS11515 or ERCG_RS18860 or ERCG_RS22310 or ERCG_RS19575 or (ERCG_RS10845 or WP_000133591.1) or (ERCG_RS19575 or ERCG_RS06035)

6. Hydrolysis of L-alanyl-L-leucine, EC 3.4.11.23
   L-alanyl-L-leucine + Water <=> L-alanine + L-leucine  (cytosol)
   Genes: (WP_001018194.1 or ERCG_RS04790) or ERCG_RS06170 or ERCG_RS11515 or ERCG_RS18860 or ERCG_RS22310 or ERCG_RS19575 or (ERCG_RS10845 or WP_000133591.1) or (ERCG_RS19575 or ERCG_RS06035)

7. Hydrolysis of L-alanyl-L-threonine, EC 3.4.11.23
   L-alanyl-L-threonine + Water <=> L-alanine + L-threonine  (cytosol)
   Genes: (ERCG_RS04790 or WP_001018194.1) or ERCG_RS06170 or ERCG_RS11515 or ERCG_RS18860 or ERCG_RS22310 or ERCG_RS19575 or (ERCG_RS10845 or WP_000133591.1) or (ERCG_RS06035 or ERCG_RS19575)

8. Hydrolysis of L-methionyl-L-alanine, EC 3.4.11.23
   Water + L-methionyl-L-alanine <=> L-alanine + L-methionine  (cytosol)
   Genes: (WP_001018194.1 or ERCG_RS04790) or ERCG_RS06170 or ERCG_RS11515 or ERCG_RS18860 or ERCG_RS22310 or ERCG_RS19575 or (WP_000133591.1 or ERCG_RS10845) or (ERCG_RS19575 or ERCG_RS06035)

9. Hydrolysis of Glycyl-L-methionine, EC 3.4.11.23
   Glycyl-L-methionine + Water <=> Glycine + L-methionine  (cytosol)
   Genes: (ERCG_RS04790 or WP_001018194.1) or ERCG_RS06170 or ERCG_RS11515 or ERCG_RS18860 or ERCG_RS22310 or ERCG_RS19575 or (ERCG_RS10845 or WP_000133591.1) or (ERCG_RS06035 or ERCG_RS19575)

10. Hydrolysis of Glycyl-L-asparagine, EC 3.4.11.23
   Glycyl-L-asparagine + Water <=> L-asparagine + Glycine  (cytosol)
   Genes: (ERCG_RS04790 or WP_001018194.1) or ERCG_RS06170 or ERCG_RS11515 or ERCG_RS18860 or ERCG_RS22310 or ERCG_RS19575 or (ERCG_RS10845 or WP_000133591.1) or (ERCG_RS19575 or ERCG_RS06035)

11. Hydrolysis of Glycyl-L-aspartate, EC 3.4.11.23
   Glycyl-L-aspartate + Water <=> L-aspartate + Glycine  (cytosol)
   Genes: (WP_001018194.1 or ERCG_RS04790) or ERCG_RS06170 or ERCG_RS11515 or ERCG_RS18860 or ERCG_RS22310 or ERCG_RS19575 or (WP_000133591.1 or ERCG_RS10845) or (ERCG_RS06035 or ERCG_RS19575)

12. Hydrolysis of Glycyl-L-glutamine, EC 3.4.11.23
   Glycyl-L-glutamine + Water <=> L-glutamine + Glycine  (cytosol)
   Genes: (WP_001018194.1 or ERCG_RS04790) or ERCG_RS06170 or ERCG_RS11515 or ERCG_RS18860 or ERCG_RS22310 or ERCG_RS19575 or (WP_000133591.1 or ERCG_RS10845) or (ERCG_RS19575 or ERCG_RS06035)

13. Hydrolysis of Glycyl-L-glutamate, EC 3.4.11.23
   Glycyl-L-glutamate + Water <=> L-glutamate + Glycine  (cytosol)
   Genes: (WP_001018194.1 or ERCG_RS04790) or ERCG_RS06170 or ERCG_RS11515 or ERCG_RS18860 or ERCG_RS22310 or ERCG_RS19575 or (ERCG_RS10845 or WP_000133591.1) or (ERCG_RS06035 or ERCG_RS19575)

14. Hydrolysis of Glycylleucine, EC 3.4.11.2
   Glycylleucine + Water <=> Glycine + L-leucine  (cytosol)
   Genes: (ERCG_RS04790 or WP_001018194.1) or ERCG_RS06170 or ERCG_RS11515 or ERCG_RS18860 or ERCG_RS22310 or ERCG_RS19575 or (ERCG_RS10845 or WP_000133591.1) or (ERCG_RS06035 or ERCG_RS19575)

15. Hydrolysis of Glycylphenylalanine, EC 3.4.11.2
   Glycylphenylalanine + Water <=> Glycine + L-phenylalanine  (cytosol)
   Genes: (ERCG_RS04790 or WP_001018194.1) or ERCG_RS06170 or ERCG_RS11515 or ERCG_RS18860 or ERCG_RS22310 or ERCG_RS19575 or (ERCG_RS10845 or WP_000133591.1) or (ERCG_RS06035 or ERCG_RS19575)

16. Hydrolysis of Prolylglycine, EC 3.4.13.18
   Glycylproline + Water <=> Glycine + L-proline  (cytosol)
   Genes: (WP_001018194.1 or ERCG_RS04790) or ERCG_RS06170 or ERCG_RS11515 or ERCG_RS18860 or ERCG_RS22310 or ERCG_RS19575 or (WP_000133591.1 or ERCG_RS10845) or (ERCG_RS06035 or ERCG_RS19575)

17. Hydrolysis of Glycyl-L-tyrosine, EC 3.4.11.23
   Glycyl-L-tyrosine + Water <=> Glycine + L-tyrosine  (cytosol)
   Genes: (WP_001018194.1 or ERCG_RS04790) or ERCG_RS06170 or ERCG_RS11515 or ERCG_RS18860 or ERCG_RS22310 or ERCG_RS19575 or (ERCG_RS10845 or WP_000133591.1) or (ERCG_RS06035 or ERCG_RS19575)

18. Gly-Cys aminopeptidase
   Gly-Cys + Water => L-cysteine + Glycine  (cytosol)
   Genes: (WP_001018194.1 or ERCG_RS04790) or ERCG_RS06170 or ERCG_RS11515 or ERCG_RS18860 or ERCG_RS22310 or ERCG_RS19575 or (WP_000133591.1 or ERCG_RS10845) or (ERCG_RS19575 or ERCG_RS06035)

Genes: WP_001018194.1, ERCG_RS04790, ERCG_RS06170, ERCG_RS11515, ERCG_RS18860, ERCG_RS22310, ERCG_RS19575, WP_000133591.1, ERCG_RS10845, ERCG_RS06035

Subsystem: Peptide metabolism